Exchange and demand reactions in Lactobacillus kefiranofaciens subsp. kefirgranum DSM 10550 = JCM 8572
Subsystem of Lactobacillus kefiranofaciens subsp. kefirgranum DSM 10550 = JCM 8572 (Tjmoutinho/Lactobacillus), a genome-scale metabolic model of Lactobacillus kefiranofaciens subsp. kefirgranum DSM 10550 = JCM 8572. It holds 92 reactions.

Boundary reactions, extracellular, both ways: H+; L-methionine R-oxide; Pb; Glycine; L-alanylglycine; ala-L-Thr-L; ala-L-glu-L; Salicin; Cd2+; GLUM; D-Fructose; Glycerol-3-phosphate; H2O; Cu2+; D-Mannitol; Cys-Gly; Maltose; Gly-Met; Phosphate; L-Methionine; Zn2+; ala-L-asp-L; Sucrose; Dulcose; Gly-Phe; D-Serine; L-Glutamate; GABA; L-Serine; D-Methionine; N-Acetyl-D-glucosamine; Gly-Cys; Ursin; XAN; Gly-Gln; Riboflavin; Amylotriose; Sorbitol; D-Alanine; Mg; D-Mannose; Gly-Tyr; fe3; Na+; Co2+; L-Methionine S-oxide; Hg2+; Ala-Leu; gly-asp-L; D-Glucose; TRHL; HYXN; gly-pro-L; Maltohexaose; Gly-Leu; BIOT; O2; gly-glu-L; Ala-Gln; Uracil; L-Glutamine; met-L-ala-L; gly-asn-L; K+; Ala-His; Thiamin; CELB; CO2; L-Tryptophan; Folate; CoA; NADP; Putrescine; Dephospho-CoA; Ca2+; Heme; Deoxyguanosine; Guanosine; Cobinamide; Cl-; ocdca; Sulfate; L-Lysine; L-Valine; meso-2,6-Diaminopimelate; Spermidine; Adenosine; L-Arginine; Menaquinone 7; L-Isoleucine; Mn2+.
Boundary reactions, cytosol, both ways: Biomass.